The Consensus Genome-Scale Metabolic Model of Yeast (vttresearch/Comp2GPR): Fructose and mannose metabolism
Organism: Saccharomyces cerevisiae S288C
13 reactions and 14 genes.

1. D-sorbitol dehydrogenase (D-fructose producing) (r_0323), EC 1.1.1.14
   D-glucitol + NAD -> D-fructose + H+ + NADH  (cytoplasm)
   Genes: SOR2 [YDL246C] or SOR1 [YJR159W]

2. D-Mannitol:NAD+ 2-oxidoreductase (r_4183), EC 1.1.1.-
   NAD + Mannitol <-> D-fructose + H+ + NADH  (cytoplasm)
   Genes: DSF1 [YEL070W] or MAN2 [YNR073C]
   Note: added after new annotation (PR #142)

3. L-sorbitol dehydrogenase (L-sorbose-producing) (r_0691), EC 1.1.1.14
   L-glucitol + NAD -> H+ + L-sorbose + NADH  (cytoplasm)
   Genes: SOR1 [YJR159W]

4. mannose-1-phosphate guanylyltransferase (r_0722), EC 2.7.7.13
   D-mannose 1-phosphate + GTP + H+ -> diphosphate + GDP-alpha-D-mannose  (cytoplasm)
   Genes: PSA1 [YDL055C]

5. phosphomannomutase (r_0902), EC 5.4.2.8
   D-mannose 1-phosphate <-> D-mannose 6-phosphate  (cytoplasm)
   Genes: SEC53 [YFL045C]

6. mannose-6-phosphate isomerase (r_0723), EC 5.3.1.8
   D-mannose 6-phosphate <-> D-fructose 6-phosphate  (cytoplasm)
   Genes: PMI40 [YER003C]
   Note: alternative MetaNetX ID MNXR124423 (PR #220)

7. 6-phosphofructo-2-kinase (r_0090), EC 2.7.1.105
   ATP + D-fructose 6-phosphate -> ADP + beta-D-fructose 2,6-bisphosphate + H+  (cytoplasm)
   Genes: PFK26 [YIL107C] or PFK27 [YOL136C]

8. fructose-2,6-bisphosphate 2-phosphatase (r_0448), EC 3.1.3.46
   beta-D-fructose 2,6-bisphosphate + H2O -> D-fructose 6-phosphate + phosphate  (cytoplasm)
   Genes: FBP26 [YJL155C] or YLR345W

9. fructose-1-phosphate kinase (r_1797)
   ATP + D-fructose 1-phosphate -> ADP + D-fructose 1,6-bisphosphate + H+  (cytoplasm)

10. 2-O-(6-phospho-alpha-D-mannosyl)-D-glycerate 6-phosphomannohydrolase (r_4245), EC 3.2.1.24
   H2O + 2-O-(6-phospho-alpha-D-mannosyl)-D-glycerate -> D-mannose 6-phosphate + D-Glycerate  (vacuole)
   Genes: AMS1 [YGL156W]
   Note: added after new annotation (PR #142) | KEGG ID curated (PR #220)

11. Alpha-mannosidase (EC 3.2.1.24) (Alpha-D-mannoside mannohydrolase) (r_4246)
   H2O + alpha-D-mannoside -> alpha-D-mannopyranose + non glycosylated sugar acceptor  (vacuole)
   Genes: AMS1 [YGL156W]
   Note: added after new annotation (PR #142)

12. ATP:D-fructose-6-phosphate 2-phosphotransferase (r_4282), EC 2.7.1.105, 3.1.3.46
   ATP + beta-D-Fructose 6-phosphate -> ADP + beta-D-fructose 2,6-bisphosphate + H+  (cytoplasm)
   Genes: YLR345W
   Note: added after new annotation (PR #142)

13. D-glyceraldehyde kinase (r_4748), EC 2.7.1.28
   ATP + D-glyceraldehyde -> ADP + glyceraldehyde 3-phosphate + H+  (cytoplasm)
   Genes: DAK2 [YFL053W] or DAK1 [YML070W]
   Note: New rxns from databases curation (PR #304)